Glycerol and Glycerol-3-phosphate Uptake and Utilization in Staphylococcus aureus subsp. aureus N315
Subsystem of Staphylococcus aureus subsp. aureus N315 SEED model (ModelSEED/ProjectNotebooks), a genome-scale metabolic model of Staphylococcus aureus subsp. aureus N315. It holds 6 reactions and 8 genes.

1. ATP:glycerol 3-phosphotransferase, EC 2.7.1.30
   ATP + Glycerol ⇌ ADP + Glycerol-3-phosphate  (cytosol)
   Genes: peg.1178

2. sn-Glycero-3-phosphoethanolamine glycerophosphohydrolase, EC 3.1.4.2
   H2O + Glycerophosphoethanolamine ⇌ Glycerol-3-phosphate + Aminoethanol  (cytosol)
   Genes: (peg.1000) or (peg.1593) or (peg.225) or (peg.38) or (peg.842)

3. sn-Glycerol-3-phosphate:NAD+ 2-oxidoreductase, EC 1.1.1.8
   NAD + Glycerol-3-phosphate ⇌ NADH + H+ + Glycerone-phosphate  (cytosol)
   Genes: peg.1350

4. sn-Glycerol-3-phosphate:(acceptor) 2-oxidoreductase, EC 1.1.99.5
   FAD + Glycerol-3-phosphate ⇌ Glycerone-phosphate + FADH2  (cytosol)
   Genes: peg.1179

5. sn-Glycerol-3-phosphate:NADP+ 2-oxidoreductase, EC 1.1.1.94
   NADP + Glycerol-3-phosphate ⇌ NADPH + H+ + Glycerone-phosphate  (cytosol)
   Genes: peg.1350

6. sn-Glycero-3-phosphocholine glycerophosphohydrolase, EC 3.1.4.2
   H2O + Glycerophosphocholine ⇌ Glycerol-3-phosphate + Choline  (cytosol)
   Genes: (peg.1000) or (peg.1593) or (peg.225) or (peg.38) or (peg.842)

Genes: peg.1178, peg.1000, peg.1593, peg.225, peg.38, peg.842, peg.1350, peg.1179